output_pathwaytools_sf301 (PaulineGHG/aucomana): photosynthetic 3-hydroxybutanoate biosynthesis (engineered)
Organism: an organism or community that the file does not name
4 reactions and 6 genes.

1. enolase
   2-phospho-D-glycerate <=> H2O + phosphoenolpyruvate  (cytosol)
   Genes: SF2794

2. pyruvate kinase I
   H+ + phosphoenolpyruvate + ADP => ATP + pyruvate  (cytosol)
   Genes: (SF1864) or (SF1705)

3. pyruvate dehydrogenase (d
   pyruvate + CoA + NAD+ => acetyl-CoA + CO2 + NADH  (cytosol)
   Genes: (SF0112) or (SF0111)

4. putative 2,3-bisphosphoglycerate-independent phosphoglycerate mutase
   2-phospho-D-glycerate <=> 3-phospho-D-glycerate  (cytosol)
   Genes: SF3651